One subsystem of modelKMX_SOD (edkerk/pcSecYeastSpecies), a genome-scale metabolic model of an organism or community that the file does not name: 21468 reactions and 269 genes (part 51 of 97).
The model file names no subsystems; reactions are grouped by the subsystem or pathway that their identifiers have in BiGG, VMH, KEGG or MetaCyc, so a group may be only a fragment of its pathway.

9666. r_0290_2_rvs_complex_formation
   KLMA_30357_folding [endoplasmic reticulum membrane] => r 0290 2 rvs complex [cytoplasm]

9667. r_0293_2_fwd_complex_formation
   KLMA_30357_folding [endoplasmic reticulum membrane] => r 0293 2 fwd complex [cytoplasm]

9668. r_0293_2_rvs_complex_formation
   KLMA_30357_folding [endoplasmic reticulum membrane] => r 0293 2 rvs complex [cytoplasm]

9669. r_0294_2_fwd_complex_formation
   KLMA_30357_folding [endoplasmic reticulum membrane] => r 0294 2 fwd complex [cytoplasm]

9670. r_0294_2_rvs_complex_formation
   KLMA_30357_folding [endoplasmic reticulum membrane] => r 0294 2 rvs complex [cytoplasm]

9671. r_0297_2_fwd_complex_formation
   KLMA_30357_folding [endoplasmic reticulum membrane] => r 0297 2 fwd complex [cytoplasm]

9672. r_0297_2_rvs_complex_formation
   KLMA_30357_folding [endoplasmic reticulum membrane] => r 0297 2 rvs complex [cytoplasm]

9673. r_0298_2_fwd_complex_formation
   KLMA_30357_folding [endoplasmic reticulum membrane] => r 0298 2 fwd complex [cytoplasm]

9674. r_0298_2_rvs_complex_formation
   KLMA_30357_folding [endoplasmic reticulum membrane] => r 0298 2 rvs complex [cytoplasm]

9675. r_0331_2_fwd_complex_formation
   KLMA_30357_folding [endoplasmic reticulum membrane] => r 0331 2 fwd complex [cytoplasm]

9676. r_0331_2_rvs_complex_formation
   KLMA_30357_folding [endoplasmic reticulum membrane] => r 0331 2 rvs complex [cytoplasm]

9677. r_0417_2_fwd_complex_formation
   KLMA_30357_folding [endoplasmic reticulum membrane] => r 0417 2 fwd complex [cytoplasm]

9678. r_0417_2_rvs_complex_formation
   KLMA_30357_folding [endoplasmic reticulum membrane] => r 0417 2 rvs complex [cytoplasm]

9679. r_0419_2_fwd_complex_formation
   KLMA_30357_folding [endoplasmic reticulum membrane] => r 0419 2 fwd complex [cytoplasm]

9680. r_0419_2_rvs_complex_formation
   KLMA_30357_folding [endoplasmic reticulum membrane] => r 0419 2 rvs complex [cytoplasm]

9681. r_0421_2_fwd_complex_formation
   KLMA_30357_folding [endoplasmic reticulum membrane] => r 0421 2 fwd complex [cytoplasm]

9682. r_0421_2_rvs_complex_formation
   KLMA_30357_folding [endoplasmic reticulum membrane] => r 0421 2 rvs complex [cytoplasm]

9683. r_0424_2_complex_formation
   KLMA_30357_folding [endoplasmic reticulum membrane] => r 0424 2 complex [cytoplasm]

9684. r_0425_complex_formation
   KLMA_30357_folding [endoplasmic reticulum membrane] => r 0425 complex [cytoplasm]

9685. r_0688_2_fwd_complex_formation
   KLMA_30357_folding [endoplasmic reticulum membrane] => r 0688 2 fwd complex [cytoplasm]

9686. r_0688_2_rvs_complex_formation
   KLMA_30357_folding [endoplasmic reticulum membrane] => r 0688 2 rvs complex [cytoplasm]

9687. r_0691_2_fwd_complex_formation
   KLMA_30357_folding [endoplasmic reticulum membrane] => r 0691 2 fwd complex [cytoplasm]

9688. r_0691_2_rvs_complex_formation
   KLMA_30357_folding [endoplasmic reticulum membrane] => r 0691 2 rvs complex [cytoplasm]

9689. r_1068_2_fwd_complex_formation
   KLMA_30357_folding [endoplasmic reticulum membrane] => r 1068 2 fwd complex [cytoplasm]

9690. r_1068_2_rvs_complex_formation
   KLMA_30357_folding [endoplasmic reticulum membrane] => r 1068 2 rvs complex [cytoplasm]

9691. r_1081_2_fwd_complex_formation
   KLMA_30357_folding [endoplasmic reticulum membrane] => r 1081 2 fwd complex [cytoplasm]

9692. r_1081_2_rvs_complex_formation
   KLMA_30357_folding [endoplasmic reticulum membrane] => r 1081 2 rvs complex [cytoplasm]

9693. r_1085_2_fwd_complex_formation
   KLMA_30357_folding [endoplasmic reticulum membrane] => r 1085 2 fwd complex [cytoplasm]

9694. r_1085_2_rvs_complex_formation
   KLMA_30357_folding [endoplasmic reticulum membrane] => r 1085 2 rvs complex [cytoplasm]

9695. r_1118_fwd_complex_formation
   KLMA_30357_folding [endoplasmic reticulum membrane] => r 1118 fwd complex [cytoplasm]

9696. r_1118_rvs_complex_formation
   KLMA_30357_folding [endoplasmic reticulum membrane] => r 1118 rvs complex [cytoplasm]

9697. KLMA_30378 Signal peptidase
   H2O [cytoplasm] + KLMA 30378 translocate 3 [cytoplasm] => KLMA_30378 [endoplasmic reticulum] + KLMA_30378_sp [endoplasmic reticulum]

9698. KLMA_30378_OG_EROG_Pmt2p_Pmt5p_Pmt1p_Pmt6p_Pmt4p_Pmt3p_complex ER O-glycosylation
   dolichyl D-mannosyl phosphate [endoplasmic reticulum] + KLMA_30378 [endoplasmic reticulum] => dolichyl phosphate[endoplasmic reticulum] + KLMA_30378_OG_M1 [endoplasmic reticulum]

9699. KLMA_30378_OG_M1_ERNG_NG_OSTC_complex ER N-glycosylation
   2 Glucose(3)Mannose(9)GlucoseNAc(2)-PP-dolichol [endoplasmic reticulum] + KLMA_30378_OG_M1 [endoplasmic reticulum] => 2 dolichyl phosphate[endoplasmic reticulum] + KLMA_30378_OG_M1_G3M9 [endoplasmic reticulum]

9700. KLMA_30378_export sp to cytosol
   KLMA_30378_sp [endoplasmic reticulum] => KLMA 30378 sp [cytoplasm]

9701. KLMA_30378_OG_M1_M9_Survaliancecplx formation of misfoled protein_Yos9p_Hrd1p_Hrd3p
   8 Ubiquitin for Transfer [cytoplasm] + KLMA_30378_OG_M1_M9_misf_G5 [endoplasmic reticulum] => 8 Ubiquitin [cytoplasm] + KLMA 30378 OG M1 M9 misf G6 [cytoplasm]

9702. KLMA 30378 OG M1 M9 ERAD sec Dsk2p Rad23p Png1p Uba1p complex
   KLMA 30378 OG M1 M9 misf G6 [cytoplasm] => 4 N-acetyl-alpha-D-glucosamine 1-phosphate [cytoplasm] + 15 D-mannose [endoplasmic reticulum] + KLMA 30378 misfolding [cytoplasm]

9703. KLMA 30378 OG M1 M8 GNG G4 GOG G2 mature LDSV Arf1p Sec3p Sec5p Sec6p Sec8p Sec10p Sec15p Exo70p Exo84p Sec4p Chc1p Clc1p
   H2O [cytoplasm] + GTP [cytoplasm] + KLMA 30378 OG M1 M8 GNG G4 GOG G2 mature[Golgi] [Golgi] => H+ [cytoplasm] + phosphate [cytoplasm] + GDP [cytoplasm] + KLMA_30378_folding [cell envelope]

9704. r_0877_fwd_complex_formation
   KLMA_30378_folding [cell envelope] => r 0877 fwd complex [cytoplasm]

9705. r_0877_rvs_complex_formation
   KLMA_30378_folding [cell envelope] => r 0877 rvs complex [cytoplasm]

9706. r_0878_fwd_complex_formation
   KLMA_30378_folding [cell envelope] => r 0878 fwd complex [cytoplasm]

9707. r_0878_rvs_complex_formation
   KLMA_30378_folding [cell envelope] => r 0878 rvs complex [cytoplasm]

9708. r_1173_6_fwd_complex_formation
   KLMA_30378_folding [cell envelope] => r 1173 6 fwd complex [cytoplasm]

9709. r_1173_6_rvs_complex_formation
   KLMA_30378_folding [cell envelope] => r 1173 6 rvs complex [cytoplasm]

9710. KLMA_30412 Signal peptidase
   H2O [cytoplasm] + KLMA 30412 translocate 3 [cytoplasm] => KLMA_30412 [endoplasmic reticulum] + KLMA_30412_sp [endoplasmic reticulum]

9711. KLMA_30412_export sp to cytosol
   KLMA_30412_sp [endoplasmic reticulum] => KLMA 30412 sp [cytoplasm]

9712. KLMA_30412_Survaliancecplx formation of misfoled protein_Yos9p_Hrd1p_Hrd3p
   8 Ubiquitin for Transfer [cytoplasm] + KLMA_30412_misf_G5 [endoplasmic reticulum] => 8 Ubiquitin [cytoplasm] + KLMA 30412 misf G6 [cytoplasm]

9713. KLMA 30412 mature LDSV Arf1p Sec3p Sec5p Sec6p Sec8p Sec10p Sec15p Exo70p Exo84p Sec4p Chc1p Clc1p
   H2O [cytoplasm] + GTP [cytoplasm] + KLMA 30412 mature[Golgi] [Golgi] => H+ [cytoplasm] + phosphate [cytoplasm] + GDP [cytoplasm] + KLMA_30412_folding [cell envelope]

9714. r_0347_complex_formation
   KLMA_30412_folding [cell envelope] => r 0347 complex [cytoplasm]

9715. r_0404_1_complex_formation
   KLMA_30412_folding [cell envelope] => r 0404 1 complex [cytoplasm]

9716. r_0405_1_complex_formation
   KLMA_30412_folding [cell envelope] => r 0405 1 complex [cytoplasm]

9717. r_0406_1_complex_formation
   KLMA_30412_folding [cell envelope] => r 0406 1 complex [cytoplasm]

9718. KLMA_30418_Post_translation_PSTA_sec_BIP_NEFS_complex
   13 ATP [cytoplasm] + 13 H2O [cytoplasm] + KLMA 30418 translocate 3 [cytoplasm] => 13 H+ [cytoplasm] + 13 ADP [cytoplasm] + 13 phosphate [cytoplasm] + KLMA_30418 [endoplasmic reticulum]

9719. KLMA_30418_Survaliancecplx formation of misfoled protein_Yos9p_Hrd1p_Hrd3p
   8 Ubiquitin for Transfer [cytoplasm] + KLMA_30418_misf_G5 [endoplasmic reticulum] => 8 Ubiquitin [cytoplasm] + KLMA 30418 misf G6 [cytoplasm]

9720. KLMA 30418 mature LDSV Arf1p Sec3p Sec5p Sec6p Sec8p Sec10p Sec15p Exo70p Exo84p Sec4p Chc1p Clc1p
   H2O [cytoplasm] + GTP [cytoplasm] + KLMA 30418 mature[Golgi] [Golgi] => H+ [cytoplasm] + phosphate [cytoplasm] + GDP [cytoplasm] + KLMA_30418_folding [cell envelope]

9721. r_0423_2_complex_formation
   KLMA_30418_folding [cell envelope] => r 0423 2 complex [cytoplasm]

9722. KLMA_30421_Post_translation_PSTA_sec_BIP_NEFS_complex
   16 ATP [cytoplasm] + 16 H2O [cytoplasm] + KLMA 30421 translocate 3 [cytoplasm] => 16 H+ [cytoplasm] + 16 ADP [cytoplasm] + 16 phosphate [cytoplasm] + KLMA_30421 [endoplasmic reticulum]

9723. KLMA_30421_ERADM_sec_Sbh1p_Sss1p_Ssh1p_Cdc48p_Ubx2p_Ufd1p_Npl4p_complex
   8 Ubiquitin for Transfer [cytoplasm] + KLMA_30421_misf_G5 [endoplasmic reticulum] => 8 Ubiquitin [cytoplasm] + KLMA 30421 misf G6 [cytoplasm]

9724. KLMA 30421 mature GLER COPI formation Arf1p Gea1p Gea2p Rer1p Erd2p Cop1p Sec26p Sec27p Sec21p Ret2p Sec28p Ret3p
   2 H2O [cytoplasm] + 2 GTP [cytoplasm] + KLMA 30421 mature[Golgi] [Golgi] => 2 H+ [cytoplasm] + 2 phosphate [cytoplasm] + 2 GDP [cytoplasm] + KLMA 30421 mature COPI G1 [cytoplasm]

9725. KLMA 30421 mature GLER COPI uncoating and fission Rer1p Ret2p Cop1p Sec27p Sec21p Bet1p
   KLMA 30421 mature COPI G1 [cytoplasm] => KLMA_30421_mature [endoplasmic reticulum]

9726. Importing KLMA_30424 into m
   KLMA 30424 peptide [cytoplasm] => KLMA 30424 peptide [mitochondrion]

9727. export KLMA_30424 subunit from m
   KLMA 30424 subunit [mitochondrion] => KLMA 30424 subunit [cytoplasm]

9728. KLMA_30426_Post_translation_PSTA_sec_BIP_NEFS_complex
   14 ATP [cytoplasm] + 14 H2O [cytoplasm] + KLMA 30426 translocate 3 [cytoplasm] => 14 H+ [cytoplasm] + 14 ADP [cytoplasm] + 14 phosphate [cytoplasm] + KLMA_30426 [endoplasmic reticulum]

9729. KLMA_30426_ERADM_sec_Sbh1p_Sss1p_Ssh1p_Cdc48p_Ubx2p_Ufd1p_Npl4p_complex
   8 Ubiquitin for Transfer [cytoplasm] + KLMA_30426_misf_G5 [endoplasmic reticulum] => 8 Ubiquitin [cytoplasm] + KLMA 30426 misf G6 [cytoplasm]

9730. KLMA 30426 mature GLER COPI formation Arf1p Gea1p Gea2p Rer1p Erd2p Cop1p Sec26p Sec27p Sec21p Ret2p Sec28p Ret3p
   2 H2O [cytoplasm] + 2 GTP [cytoplasm] + KLMA 30426 mature[Golgi] [Golgi] => 2 H+ [cytoplasm] + 2 phosphate [cytoplasm] + 2 GDP [cytoplasm] + KLMA 30426 mature COPI G1 [cytoplasm]

9731. KLMA 30426 mature GLER COPI uncoating and fission Rer1p Ret2p Cop1p Sec27p Sec21p Bet1p
   KLMA 30426 mature COPI G1 [cytoplasm] => KLMA_30426_mature [endoplasmic reticulum]

9732. KLMA_30430 Signal peptidase
   H2O [cytoplasm] + KLMA 30430 translocate 3 [cytoplasm] => KLMA_30430 [endoplasmic reticulum] + KLMA_30430_sp [endoplasmic reticulum]

9733. KLMA_30430_ERNG_NG_OSTC_complex ER N-glycosylation
   Glucose(3)Mannose(9)GlucoseNAc(2)-PP-dolichol [endoplasmic reticulum] + KLMA_30430 [endoplasmic reticulum] => dolichyl phosphate[endoplasmic reticulum] + KLMA_30430_G3M9 [endoplasmic reticulum]

9734. KLMA_30430_export sp to cytosol
   KLMA_30430_sp [endoplasmic reticulum] => KLMA 30430 sp [cytoplasm]

9735. KLMA 30430 M9 ERADM sec Sbh1p Sss1p Ssh1p Cdc48p Ubx2p Ufd1p Npl4p complex
   8 Ubiquitin for Transfer [cytoplasm] + KLMA_30430_M9_misf_G5 [endoplasmic reticulum] => 8 Ubiquitin [cytoplasm] + KLMA 30430 M9 misf G6 [cytoplasm]

9736. KLMA 30430 M9 ERAD sec Dsk2p Rad23p Png1p Uba1p complex
   KLMA 30430 M9 misf G6 [cytoplasm] => 2 N-acetyl-alpha-D-glucosamine 1-phosphate [cytoplasm] + 7 D-mannose [endoplasmic reticulum] + KLMA 30430 misfolding [cytoplasm]

9737. KLMA 30430 M8 GNG G4 mature GLER COPI formation Arf1p Gea1p Gea2p Rer1p Erd2p Cop1p Sec26p Sec27p Sec21p Ret2p Sec28p Ret3p
   2 H2O [cytoplasm] + 2 GTP [cytoplasm] + KLMA 30430 M8 GNG G4 mature[Golgi] [Golgi] => 2 H+ [cytoplasm] + 2 phosphate [cytoplasm] + 2 GDP [cytoplasm] + KLMA 30430 M8 GNG G4 mature COPI G1 [cytoplasm]

9738. KLMA 30430 M8 GNG G4 mature GLER COPI uncoating and fission Rer1p Ret2p Cop1p Sec27p Sec21p Bet1p
   KLMA 30430 M8 GNG G4 mature COPI G1 [cytoplasm] => KLMA_30430_mature [endoplasmic reticulum]

9739. KLMA_30456 Signal peptidase
   H2O [cytoplasm] + KLMA 30456 translocate 3 [cytoplasm] => KLMA_30456 [endoplasmic reticulum] + KLMA_30456_sp [endoplasmic reticulum]

9740. KLMA_30456_OG_EROG_Pmt2p_Pmt5p_Pmt1p_Pmt6p_Pmt4p_Pmt3p_complex ER O-glycosylation
   4 dolichyl D-mannosyl phosphate [endoplasmic reticulum] + KLMA_30456 [endoplasmic reticulum] => 4 dolichyl phosphate[endoplasmic reticulum] + KLMA_30456_OG_M1 [endoplasmic reticulum]

9741. KLMA_30456_export sp to cytosol
   KLMA_30456_sp [endoplasmic reticulum] => KLMA 30456 sp [cytoplasm]

9742. KLMA 30456 OG M1 ERADM sec Sbh1p Sss1p Ssh1p Cdc48p Ubx2p Ufd1p Npl4p complex
   8 Ubiquitin for Transfer [cytoplasm] + KLMA_30456_OG_M1_misf_G5 [endoplasmic reticulum] => 8 Ubiquitin [cytoplasm] + KLMA 30456 OG M1 misf G6 [cytoplasm]

9743. KLMA 30456 OG M1 ERAD sec Dsk2p Rad23p Png1p Uba1p complex
   KLMA 30456 OG M1 misf G6 [cytoplasm] => 4 D-mannose [endoplasmic reticulum] + KLMA 30456 misfolding [cytoplasm]

9744. KLMA 30456 OG M1 GOG G2 mature GLER COPI formation Arf1p Gea1p Gea2p Rer1p Erd2p Cop1p Sec26p Sec27p Sec21p Ret2p Sec28p Ret3p
   2 H2O [cytoplasm] + 2 GTP [cytoplasm] + KLMA 30456 OG M1 GOG G2 mature[Golgi] [Golgi] => 2 H+ [cytoplasm] + 2 phosphate [cytoplasm] + 2 GDP [cytoplasm] + KLMA 30456 OG M1 GOG G2 mature COPI G1 [cytoplasm]

9745. KLMA 30456 OG M1 GOG G2 mature GLER COPI uncoating and fission Rer1p Ret2p Cop1p Sec27p Sec21p Bet1p
   KLMA 30456 OG M1 GOG G2 mature COPI G1 [cytoplasm] => KLMA_30456_mature [endoplasmic reticulum]

9746. KLMA_30461_Post_translation_PSTA_sec_BIP_NEFS_complex
   11 ATP [cytoplasm] + 11 H2O [cytoplasm] + KLMA 30461 translocate 3 [cytoplasm] => 11 H+ [cytoplasm] + 11 ADP [cytoplasm] + 11 phosphate [cytoplasm] + KLMA_30461 [endoplasmic reticulum]

9747. KLMA_30461_ERADM_sec_Sbh1p_Sss1p_Ssh1p_Cdc48p_Ubx2p_Ufd1p_Npl4p_complex
   8 Ubiquitin for Transfer [cytoplasm] + KLMA_30461_misf_G5 [endoplasmic reticulum] => 8 Ubiquitin [cytoplasm] + KLMA 30461 misf G6 [cytoplasm]

9748. KLMA 30461 mature GLER COPI formation Arf1p Gea1p Gea2p Rer1p Erd2p Cop1p Sec26p Sec27p Sec21p Ret2p Sec28p Ret3p
   2 H2O [cytoplasm] + 2 GTP [cytoplasm] + KLMA 30461 mature[Golgi] [Golgi] => 2 H+ [cytoplasm] + 2 phosphate [cytoplasm] + 2 GDP [cytoplasm] + KLMA 30461 mature COPI G1 [cytoplasm]

9749. KLMA 30461 mature GLER COPI uncoating and fission Rer1p Ret2p Cop1p Sec27p Sec21p Bet1p
   KLMA 30461 mature COPI G1 [cytoplasm] => KLMA_30461_mature [endoplasmic reticulum]

9750. KLMA_30468_Post_translation_PSTA_sec_BIP_NEFS_complex
   11 ATP [cytoplasm] + 11 H2O [cytoplasm] + KLMA 30468 translocate 3 [cytoplasm] => 11 H+ [cytoplasm] + 11 ADP [cytoplasm] + 11 phosphate [cytoplasm] + KLMA_30468 [endoplasmic reticulum]

9751. KLMA_30468_Survaliancecplx formation of misfoled protein_Yos9p_Hrd1p_Hrd3p
   8 Ubiquitin for Transfer [cytoplasm] + KLMA_30468_misf_G5 [endoplasmic reticulum] => 8 Ubiquitin [cytoplasm] + KLMA 30468 misf G6 [cytoplasm]

9752. KLMA 30468 mature LDSV Arf1p Sec3p Sec5p Sec6p Sec8p Sec10p Sec15p Exo70p Exo84p Sec4p Chc1p Clc1p
   H2O [cytoplasm] + GTP [cytoplasm] + KLMA 30468 mature[Golgi] [Golgi] => H+ [cytoplasm] + phosphate [cytoplasm] + GDP [cytoplasm] + KLMA_30468_folding [cell envelope]

9753. r_1025_complex_formation
   KLMA_30468_folding [cell envelope] => r 1025 complex [cytoplasm]

9754. KLMA_30480_Post_translation_PSTA_sec_BIP_NEFS_complex
   11 ATP [cytoplasm] + 11 H2O [cytoplasm] + KLMA 30480 translocate 3 [cytoplasm] => 11 H+ [cytoplasm] + 11 ADP [cytoplasm] + 11 phosphate [cytoplasm] + KLMA_30480 [endoplasmic reticulum]

9755. KLMA_30480_Survaliancecplx formation of misfoled protein_Yos9p_Hrd1p_Hrd3p
   8 Ubiquitin for Transfer [cytoplasm] + KLMA_30480_misf_G5 [endoplasmic reticulum] => 8 Ubiquitin [cytoplasm] + KLMA 30480 misf G6 [cytoplasm]

9756. KLMA 30480 mature LDSV Arf1p Sec3p Sec5p Sec6p Sec8p Sec10p Sec15p Exo70p Exo84p Sec4p Chc1p Clc1p
   H2O [cytoplasm] + GTP [cytoplasm] + KLMA 30480 mature[Golgi] [Golgi] => H+ [cytoplasm] + phosphate [cytoplasm] + GDP [cytoplasm] + KLMA_30480_folding [cell envelope]

9757. r_0515_fwd_complex_formation
   KLMA_30480_folding [cell envelope] => r 0515 fwd complex [cytoplasm]

9758. r_0515_rvs_complex_formation
   KLMA_30480_folding [cell envelope] => r 0515 rvs complex [cytoplasm]

9759. r_0554_2_fwd_complex_formation
   KLMA_30480_folding [cell envelope] => r 0554 2 fwd complex [cytoplasm]

9760. r_0554_2_rvs_complex_formation
   KLMA_30480_folding [cell envelope] => r 0554 2 rvs complex [cytoplasm]

9761. KLMA_30485_Post_translation_PSTB_sec_Get1_Get2_complex
   KLMA 30485 translocate 2 [cytoplasm] => KLMA_30485 [endoplasmic reticulum]

9762. KLMA 30485 GPI G6 OG M1 M9 ERADM sec Sbh1p Sss1p Ssh1p Cdc48p Ubx2p Ufd1p Npl4p complex
   8 Ubiquitin for Transfer [cytoplasm] + KLMA_30485_GPI_G6_OG_M1_M9_misf_G5 [endoplasmic reticulum] => 8 Ubiquitin [cytoplasm] + KLMA 30485 GPI G6 OG M1 M9 misf G6 [cytoplasm]

9763. KLMA 30485 GPI G6 OG M1 M9 ERAD sec Dsk2p Rad23p Png1p Uba1p complex
   KLMA 30485 GPI G6 OG M1 M9 misf G6 [cytoplasm] => 6 N-acetyl-alpha-D-glucosamine 1-phosphate [cytoplasm] + 22 D-mannose [endoplasmic reticulum] + KLMA 30485 misfolding [cytoplasm]

9764. KLMA 30485 GPI G6 OG M1 M8 GNG G4 GOG G2 mature GLER COPI formation Arf1p Gea1p Gea2p Rer1p Erd2p Cop1p Sec26p Sec27p Sec21p Ret2p Sec28p Ret3p
   2 H2O [cytoplasm] + 2 GTP [cytoplasm] + KLMA 30485 GPI G6 OG M1 M8 GNG G4 GOG G2 mature[Golgi] [Golgi] => 2 H+ [cytoplasm] + 2 phosphate [cytoplasm] + 2 GDP [cytoplasm] + KLMA 30485 GPI G6 OG M1 M8 GNG G4 GOG G2 mature COPI G1 [cytoplasm]

9765. KLMA 30485 GPI G6 OG M1 M8 GNG G4 GOG G2 mature GLER COPI uncoating and fission Rer1p Ret2p Cop1p Sec27p Sec21p Bet1p
   KLMA 30485 GPI G6 OG M1 M8 GNG G4 GOG G2 mature COPI G1 [cytoplasm] => KLMA_30485_mature [endoplasmic reticulum]

9766. KLMA_30485_GPI_G6_OG_M1_M8_GNG_G4_GOG_G2_mature_GLER3_final demand
   KLMA_30485_mature [endoplasmic reticulum] => KLMA_30485_folding [endoplasmic reticulum membrane]

9767. r_0312_complex_formation
   KLMA_30485_folding [endoplasmic reticulum membrane] => r 0312 complex [cytoplasm]

9768. r_0329_complex_formation
   KLMA_30485_folding [endoplasmic reticulum membrane] => r 0329 complex [cytoplasm]

9769. KLMA_30497_Post_translation_PSTA_sec_BIP_NEFS_complex
   45 ATP [cytoplasm] + 45 H2O [cytoplasm] + KLMA 30497 translocate 3 [cytoplasm] => 45 H+ [cytoplasm] + 45 ADP [cytoplasm] + 45 phosphate [cytoplasm] + KLMA_30497 [endoplasmic reticulum]

9770. KLMA_30497_Survaliancecplx formation of misfoled protein_Yos9p_Hrd1p_Hrd3p
   8 Ubiquitin for Transfer [cytoplasm] + KLMA_30497_misf_G5 [endoplasmic reticulum] => 8 Ubiquitin [cytoplasm] + KLMA 30497 misf G6 [cytoplasm]

9771. KLMA 30497 mature LDSV Arf1p Sec3p Sec5p Sec6p Sec8p Sec10p Sec15p Exo70p Exo84p Sec4p Chc1p Clc1p
   H2O [cytoplasm] + GTP [cytoplasm] + KLMA 30497 mature[Golgi] [Golgi] => H+ [cytoplasm] + phosphate [cytoplasm] + GDP [cytoplasm] + KLMA_30497_folding [cell envelope]

9772. r_0112_2_fwd_complex_formation
   KLMA_30497_folding [cell envelope] => r 0112 2 fwd complex [cytoplasm]

9773. r_0112_2_rvs_complex_formation
   KLMA_30497_folding [cell envelope] => r 0112 2 rvs complex [cytoplasm]

9774. KLMA_30505 Signal peptidase
   H2O [cytoplasm] + KLMA 30505 translocate 3 [cytoplasm] => KLMA_30505 [endoplasmic reticulum] + KLMA_30505_sp [endoplasmic reticulum]

9775. KLMA_30505_ERNG_NG_OSTC_complex ER N-glycosylation
   5 Glucose(3)Mannose(9)GlucoseNAc(2)-PP-dolichol [endoplasmic reticulum] + KLMA_30505 [endoplasmic reticulum] => 5 dolichyl phosphate[endoplasmic reticulum] + KLMA_30505_G3M9 [endoplasmic reticulum]

9776. KLMA_30505_export sp to cytosol
   KLMA_30505_sp [endoplasmic reticulum] => KLMA 30505 sp [cytoplasm]

9777. KLMA 30505 M9 ERADM sec Sbh1p Sss1p Ssh1p Cdc48p Ubx2p Ufd1p Npl4p complex
   8 Ubiquitin for Transfer [cytoplasm] + KLMA_30505_M9_misf_G5 [endoplasmic reticulum] => 8 Ubiquitin [cytoplasm] + KLMA 30505 M9 misf G6 [cytoplasm]

9778. KLMA 30505 M9 ERAD sec Dsk2p Rad23p Png1p Uba1p complex
   KLMA 30505 M9 misf G6 [cytoplasm] => 10 N-acetyl-alpha-D-glucosamine 1-phosphate [cytoplasm] + 35 D-mannose [endoplasmic reticulum] + KLMA 30505 misfolding [cytoplasm]

9779. KLMA 30505 M8 GNG G4 mature GLER COPI formation Arf1p Gea1p Gea2p Rer1p Erd2p Cop1p Sec26p Sec27p Sec21p Ret2p Sec28p Ret3p
   2 H2O [cytoplasm] + 2 GTP [cytoplasm] + KLMA 30505 M8 GNG G4 mature[Golgi] [Golgi] => 2 H+ [cytoplasm] + 2 phosphate [cytoplasm] + 2 GDP [cytoplasm] + KLMA 30505 M8 GNG G4 mature COPI G1 [cytoplasm]

9780. KLMA 30505 M8 GNG G4 mature GLER COPI uncoating and fission Rer1p Ret2p Cop1p Sec27p Sec21p Bet1p
   KLMA 30505 M8 GNG G4 mature COPI G1 [cytoplasm] => KLMA_30505_mature [endoplasmic reticulum]

9781. KLMA_30509_Post_translation_PSTA_sec_BIP_NEFS_complex
   14 ATP [cytoplasm] + 14 H2O [cytoplasm] + KLMA 30509 translocate 3 [cytoplasm] => 14 H+ [cytoplasm] + 14 ADP [cytoplasm] + 14 phosphate [cytoplasm] + KLMA_30509 [endoplasmic reticulum]

9782. KLMA_30509_Survaliancecplx formation of misfoled protein_Yos9p_Hrd1p_Hrd3p
   8 Ubiquitin for Transfer [cytoplasm] + KLMA_30509_misf_G5 [endoplasmic reticulum] => 8 Ubiquitin [cytoplasm] + KLMA 30509 misf G6 [cytoplasm]

9783. KLMA 30509 mature LDSV Arf1p Sec3p Sec5p Sec6p Sec8p Sec10p Sec15p Exo70p Exo84p Sec4p Chc1p Clc1p
   H2O [cytoplasm] + GTP [cytoplasm] + KLMA 30509 mature[Golgi] [Golgi] => H+ [cytoplasm] + phosphate [cytoplasm] + GDP [cytoplasm] + KLMA_30509_folding [cell envelope]

9784. r_1318_17_complex_formation
   KLMA_30509_folding [cell envelope] => r 1318 17 complex [cytoplasm]

9785. r_1319_17_fwd_complex_formation
   KLMA_30509_folding [cell envelope] => r 1319 17 fwd complex [cytoplasm]

9786. r_1319_17_rvs_complex_formation
   KLMA_30509_folding [cell envelope] => r 1319 17 rvs complex [cytoplasm]

9787. r_1327_17_complex_formation
   KLMA_30509_folding [cell envelope] => r 1327 17 complex [cytoplasm]

9788. r_1330_17_complex_formation
   KLMA_30509_folding [cell envelope] => r 1330 17 complex [cytoplasm]

9789. r_1332_12_complex_formation
   KLMA_30509_folding [cell envelope] => r 1332 12 complex [cytoplasm]

9790. r_1342_17_complex_formation
   KLMA_30509_folding [cell envelope] => r 1342 17 complex [cytoplasm]

9791. r_1345_12_complex_formation
   KLMA_30509_folding [cell envelope] => r 1345 12 complex [cytoplasm]

9792. r_1354_17_complex_formation
   KLMA_30509_folding [cell envelope] => r 1354 17 complex [cytoplasm]

9793. r_1356_15_complex_formation
   KLMA_30509_folding [cell envelope] => r 1356 15 complex [cytoplasm]

9794. r_1357_18_complex_formation
   KLMA_30509_folding [cell envelope] => r 1357 18 complex [cytoplasm]

9795. r_1361_17_complex_formation
   KLMA_30509_folding [cell envelope] => r 1361 17 complex [cytoplasm]

9796. r_1363_18_complex_formation
   KLMA_30509_folding [cell envelope] => r 1363 18 complex [cytoplasm]

9797. r_1364_17_complex_formation
   KLMA_30509_folding [cell envelope] => r 1364 17 complex [cytoplasm]

9798. r_1365_17_complex_formation
   KLMA_30509_folding [cell envelope] => r 1365 17 complex [cytoplasm]

9799. r_1367_18_complex_formation
   KLMA_30509_folding [cell envelope] => r 1367 18 complex [cytoplasm]

9800. r_1368_15_complex_formation
   KLMA_30509_folding [cell envelope] => r 1368 15 complex [cytoplasm]

9801. r_1369_17_complex_formation
   KLMA_30509_folding [cell envelope] => r 1369 17 complex [cytoplasm]

9802. r_1371_17_complex_formation
   KLMA_30509_folding [cell envelope] => r 1371 17 complex [cytoplasm]

9803. r_1373_17_complex_formation
   KLMA_30509_folding [cell envelope] => r 1373 17 complex [cytoplasm]

9804. r_1374_17_complex_formation
   KLMA_30509_folding [cell envelope] => r 1374 17 complex [cytoplasm]

9805. r_1375_17_complex_formation
   KLMA_30509_folding [cell envelope] => r 1375 17 complex [cytoplasm]

9806. r_1376_17_complex_formation
   KLMA_30509_folding [cell envelope] => r 1376 17 complex [cytoplasm]

9807. r_1377_18_complex_formation
   KLMA_30509_folding [cell envelope] => r 1377 18 complex [cytoplasm]

9808. r_1378_18_complex_formation
   KLMA_30509_folding [cell envelope] => r 1378 18 complex [cytoplasm]

9809. r_1379_17_complex_formation
   KLMA_30509_folding [cell envelope] => r 1379 17 complex [cytoplasm]

9810. r_1394_6_fwd_complex_formation
   KLMA_30509_folding [cell envelope] => r 1394 6 fwd complex [cytoplasm]

9811. r_1394_6_rvs_complex_formation
   KLMA_30509_folding [cell envelope] => r 1394 6 rvs complex [cytoplasm]

9812. r_1401_17_complex_formation
   KLMA_30509_folding [cell envelope] => r 1401 17 complex [cytoplasm]

9813. r_1402_17_complex_formation
   KLMA_30509_folding [cell envelope] => r 1402 17 complex [cytoplasm]

9814. r_1403_17_complex_formation
   KLMA_30509_folding [cell envelope] => r 1403 17 complex [cytoplasm]

9815. r_1559_17_complex_formation
   KLMA_30509_folding [cell envelope] => r 1559 17 complex [cytoplasm]

9816. r_1560_17_complex_formation
   KLMA_30509_folding [cell envelope] => r 1560 17 complex [cytoplasm]

9817. Importing KLMA_30527 into m
   KLMA 30527 peptide [cytoplasm] => KLMA 30527 peptide [mitochondrion]

9818. export KLMA_30527 subunit from m
   KLMA 30527 subunit [mitochondrion] => KLMA 30527 subunit [cytoplasm]

9819. Importing KLMA_30530 into m
   KLMA 30530 peptide [cytoplasm] => KLMA 30530 peptide [mitochondrion]

9820. export KLMA_30530 subunit from m
   KLMA 30530 subunit [mitochondrion] => KLMA 30530 subunit [cytoplasm]

9821. KLMA_30539 Signal peptidase
   H2O [cytoplasm] + KLMA 30539 translocate 3 [cytoplasm] => KLMA_30539 [endoplasmic reticulum] + KLMA_30539_sp [endoplasmic reticulum]

9822. KLMA_30539_ERNG_NG_OSTC_complex ER N-glycosylation
   6 Glucose(3)Mannose(9)GlucoseNAc(2)-PP-dolichol [endoplasmic reticulum] + KLMA_30539 [endoplasmic reticulum] => 6 dolichyl phosphate[endoplasmic reticulum] + KLMA_30539_G3M9 [endoplasmic reticulum]

9823. KLMA_30539_export sp to cytosol
   KLMA_30539_sp [endoplasmic reticulum] => KLMA 30539 sp [cytoplasm]

9824. KLMA 30539 M9 ERADM sec Sbh1p Sss1p Ssh1p Cdc48p Ubx2p Ufd1p Npl4p complex
   8 Ubiquitin for Transfer [cytoplasm] + KLMA_30539_M9_misf_G5 [endoplasmic reticulum] => 8 Ubiquitin [cytoplasm] + KLMA 30539 M9 misf G6 [cytoplasm]

9825. KLMA 30539 M9 ERAD sec Dsk2p Rad23p Png1p Uba1p complex
   KLMA 30539 M9 misf G6 [cytoplasm] => 12 N-acetyl-alpha-D-glucosamine 1-phosphate [cytoplasm] + 42 D-mannose [endoplasmic reticulum] + KLMA 30539 misfolding [cytoplasm]

9826. KLMA 30539 M8 GNG G4 mature GLER COPI formation Arf1p Gea1p Gea2p Rer1p Erd2p Cop1p Sec26p Sec27p Sec21p Ret2p Sec28p Ret3p
   2 H2O [cytoplasm] + 2 GTP [cytoplasm] + KLMA 30539 M8 GNG G4 mature[Golgi] [Golgi] => 2 H+ [cytoplasm] + 2 phosphate [cytoplasm] + 2 GDP [cytoplasm] + KLMA 30539 M8 GNG G4 mature COPI G1 [cytoplasm]

9827. KLMA 30539 M8 GNG G4 mature GLER COPI uncoating and fission Rer1p Ret2p Cop1p Sec27p Sec21p Bet1p
   KLMA 30539 M8 GNG G4 mature COPI G1 [cytoplasm] => KLMA_30539_mature [endoplasmic reticulum]

9828. KLMA_30545 Signal peptidase
   H2O [cytoplasm] + KLMA 30545 translocate 3 [cytoplasm] => KLMA_30545 [endoplasmic reticulum] + KLMA_30545_sp [endoplasmic reticulum]

9829. KLMA_30545_ERNG_NG_OSTC_complex ER N-glycosylation
   5 Glucose(3)Mannose(9)GlucoseNAc(2)-PP-dolichol [endoplasmic reticulum] + KLMA_30545 [endoplasmic reticulum] => 5 dolichyl phosphate[endoplasmic reticulum] + KLMA_30545_G3M9 [endoplasmic reticulum]

9830. KLMA_30545_export sp to cytosol
   KLMA_30545_sp [endoplasmic reticulum] => KLMA 30545 sp [cytoplasm]

9831. KLMA_30545_M9_Survaliancecplx formation of misfoled protein_Yos9p_Hrd1p_Hrd3p
   8 Ubiquitin for Transfer [cytoplasm] + KLMA_30545_M9_misf_G5 [endoplasmic reticulum] => 8 Ubiquitin [cytoplasm] + KLMA 30545 M9 misf G6 [cytoplasm]

9832. KLMA 30545 M9 ERAD sec Dsk2p Rad23p Png1p Uba1p complex
   KLMA 30545 M9 misf G6 [cytoplasm] => 10 N-acetyl-alpha-D-glucosamine 1-phosphate [cytoplasm] + 35 D-mannose [endoplasmic reticulum] + KLMA 30545 misfolding [cytoplasm]

9833. KLMA 30545 M8 GNG G4 mature transportFromGolgiToOthercompartment
   KLMA 30545 M8 GNG G4 mature[Golgi] [Golgi] => KLMA 30545 folding [cytoplasm]

9834. KLMA_30583_Post_translation_PSTA_sec_BIP_NEFS_complex
   15 ATP [cytoplasm] + 15 H2O [cytoplasm] + KLMA 30583 translocate 3 [cytoplasm] => 15 H+ [cytoplasm] + 15 ADP [cytoplasm] + 15 phosphate [cytoplasm] + KLMA_30583 [endoplasmic reticulum]

9835. KLMA_30583_Survaliancecplx formation of misfoled protein_Yos9p_Hrd1p_Hrd3p
   8 Ubiquitin for Transfer [cytoplasm] + KLMA_30583_misf_G5 [endoplasmic reticulum] => 8 Ubiquitin [cytoplasm] + KLMA 30583 misf G6 [cytoplasm]

9836. KLMA 30583 mature LDSV Arf1p Sec3p Sec5p Sec6p Sec8p Sec10p Sec15p Exo70p Exo84p Sec4p Chc1p Clc1p
   H2O [cytoplasm] + GTP [cytoplasm] + KLMA 30583 mature[Golgi] [Golgi] => H+ [cytoplasm] + phosphate [cytoplasm] + GDP [cytoplasm] + KLMA_30583_folding [cell envelope]

9837. r_1353_2_complex_formation
   KLMA_30583_folding [cell envelope] => r 1353 2 complex [cytoplasm]

9838. KLMA_30595_Post_translation_PSTA_sec_BIP_NEFS_complex
   17 ATP [cytoplasm] + 17 H2O [cytoplasm] + KLMA 30595 translocate 3 [cytoplasm] => 17 H+ [cytoplasm] + 17 ADP [cytoplasm] + 17 phosphate [cytoplasm] + KLMA_30595 [endoplasmic reticulum]

9839. KLMA_30595_Survaliancecplx formation of misfoled protein_Yos9p_Hrd1p_Hrd3p
   8 Ubiquitin for Transfer [cytoplasm] + KLMA_30595_misf_G5 [endoplasmic reticulum] => 8 Ubiquitin [cytoplasm] + KLMA 30595 misf G6 [cytoplasm]

9840. KLMA 30595 mature LDSV Arf1p Sec3p Sec5p Sec6p Sec8p Sec10p Sec15p Exo70p Exo84p Sec4p Chc1p Clc1p
   H2O [cytoplasm] + GTP [cytoplasm] + KLMA 30595 mature[Golgi] [Golgi] => H+ [cytoplasm] + phosphate [cytoplasm] + GDP [cytoplasm] + KLMA_30595_folding [cell envelope]

9841. r_0455_3_complex_formation
   KLMA_30595_folding [cell envelope] => r 0455 3 complex [cytoplasm]

9842. KLMA_30601_Post_translation_PSTA_sec_BIP_NEFS_complex
   14 ATP [cytoplasm] + 14 H2O [cytoplasm] + KLMA 30601 translocate 3 [cytoplasm] => 14 H+ [cytoplasm] + 14 ADP [cytoplasm] + 14 phosphate [cytoplasm] + KLMA_30601 [endoplasmic reticulum]

9843. KLMA_30601_Survaliancecplx formation of misfoled protein_Yos9p_Hrd1p_Hrd3p
   8 Ubiquitin for Transfer [cytoplasm] + KLMA_30601_misf_G5 [endoplasmic reticulum] => 8 Ubiquitin [cytoplasm] + KLMA 30601 misf G6 [cytoplasm]

9844. KLMA 30601 mature LDSV Arf1p Sec3p Sec5p Sec6p Sec8p Sec10p Sec15p Exo70p Exo84p Sec4p Chc1p Clc1p
   H2O [cytoplasm] + GTP [cytoplasm] + KLMA 30601 mature[Golgi] [Golgi] => H+ [cytoplasm] + phosphate [cytoplasm] + GDP [cytoplasm] + KLMA_30601_folding [cell envelope]

9845. r_1383_6_fwd_complex_formation
   KLMA_30601_folding [cell envelope] => r 1383 6 fwd complex [cytoplasm]

9846. r_1383_6_rvs_complex_formation
   KLMA_30601_folding [cell envelope] => r 1383 6 rvs complex [cytoplasm]

9847. r_1478_12_fwd_complex_formation
   KLMA_30601_folding [cell envelope] => r 1478 12 fwd complex [cytoplasm]

9848. r_1478_12_rvs_complex_formation
   KLMA_30601_folding [cell envelope] => r 1478 12 rvs complex [cytoplasm]

9849. r_1705_1_fwd_complex_formation
   KLMA_30601_folding [cell envelope] => r 1705 1 fwd complex [cytoplasm]

9850. r_1705_1_rvs_complex_formation
   KLMA_30601_folding [cell envelope] => r 1705 1 rvs complex [cytoplasm]

9851. KLMA_30607_Post_translation_PSTA_sec_BIP_NEFS_complex
   17 ATP [cytoplasm] + 17 H2O [cytoplasm] + KLMA 30607 translocate 3 [cytoplasm] => 17 H+ [cytoplasm] + 17 ADP [cytoplasm] + 17 phosphate [cytoplasm] + KLMA_30607 [endoplasmic reticulum]

9852. KLMA_30607_Survaliancecplx formation of misfoled protein_Yos9p_Hrd1p_Hrd3p
   8 Ubiquitin for Transfer [cytoplasm] + KLMA_30607_misf_G5 [endoplasmic reticulum] => 8 Ubiquitin [cytoplasm] + KLMA 30607 misf G6 [cytoplasm]

9853. KLMA 30607 mature LDSV Arf1p Sec3p Sec5p Sec6p Sec8p Sec10p Sec15p Exo70p Exo84p Sec4p Chc1p Clc1p
   H2O [cytoplasm] + GTP [cytoplasm] + KLMA 30607 mature[Golgi] [Golgi] => H+ [cytoplasm] + phosphate [cytoplasm] + GDP [cytoplasm] + KLMA_30607_folding [cell envelope]

9854. r_1321_22_fwd_complex_formation
   KLMA_30607_folding [cell envelope] => r 1321 22 fwd complex [cytoplasm]

9855. r_1321_22_rvs_complex_formation
   KLMA_30607_folding [cell envelope] => r 1321 22 rvs complex [cytoplasm]

9856. r_1323_22_fwd_complex_formation
   KLMA_30607_folding [cell envelope] => r 1323 22 fwd complex [cytoplasm]

9857. r_1323_22_rvs_complex_formation
   KLMA_30607_folding [cell envelope] => r 1323 22 rvs complex [cytoplasm]

9858. r_1324_22_fwd_complex_formation
   KLMA_30607_folding [cell envelope] => r 1324 22 fwd complex [cytoplasm]

9859. r_1324_22_rvs_complex_formation
   KLMA_30607_folding [cell envelope] => r 1324 22 rvs complex [cytoplasm]

9860. r_1331_22_fwd_complex_formation
   KLMA_30607_folding [cell envelope] => r 1331 22 fwd complex [cytoplasm]

9861. r_1331_22_rvs_complex_formation
   KLMA_30607_folding [cell envelope] => r 1331 22 rvs complex [cytoplasm]

9862. r_1334_22_fwd_complex_formation
   KLMA_30607_folding [cell envelope] => r 1334 22 fwd complex [cytoplasm]

9863. r_1334_22_rvs_complex_formation
   KLMA_30607_folding [cell envelope] => r 1334 22 rvs complex [cytoplasm]

9864. r_1335_22_fwd_complex_formation
   KLMA_30607_folding [cell envelope] => r 1335 22 fwd complex [cytoplasm]

9865. r_1335_22_rvs_complex_formation
   KLMA_30607_folding [cell envelope] => r 1335 22 rvs complex [cytoplasm]

9866. r_1336_22_fwd_complex_formation
   KLMA_30607_folding [cell envelope] => r 1336 22 fwd complex [cytoplasm]

9867. r_1336_22_rvs_complex_formation
   KLMA_30607_folding [cell envelope] => r 1336 22 rvs complex [cytoplasm]

9868. r_1337_22_fwd_complex_formation
   KLMA_30607_folding [cell envelope] => r 1337 22 fwd complex [cytoplasm]

9869. r_1337_22_rvs_complex_formation
   KLMA_30607_folding [cell envelope] => r 1337 22 rvs complex [cytoplasm]

9870. r_1338_22_fwd_complex_formation
   KLMA_30607_folding [cell envelope] => r 1338 22 fwd complex [cytoplasm]

9871. r_1338_22_rvs_complex_formation
   KLMA_30607_folding [cell envelope] => r 1338 22 rvs complex [cytoplasm]

9872. r_1339_22_fwd_complex_formation
   KLMA_30607_folding [cell envelope] => r 1339 22 fwd complex [cytoplasm]

9873. r_1339_22_rvs_complex_formation
   KLMA_30607_folding [cell envelope] => r 1339 22 rvs complex [cytoplasm]

9874. r_1343_22_fwd_complex_formation
   KLMA_30607_folding [cell envelope] => r 1343 22 fwd complex [cytoplasm]

9875. r_1343_22_rvs_complex_formation
   KLMA_30607_folding [cell envelope] => r 1343 22 rvs complex [cytoplasm]

9876. r_1344_22_fwd_complex_formation
   KLMA_30607_folding [cell envelope] => r 1344 22 fwd complex [cytoplasm]

9877. r_1344_22_rvs_complex_formation
   KLMA_30607_folding [cell envelope] => r 1344 22 rvs complex [cytoplasm]

9878. r_1350_22_fwd_complex_formation
   KLMA_30607_folding [cell envelope] => r 1350 22 fwd complex [cytoplasm]

9879. r_1350_22_rvs_complex_formation
   KLMA_30607_folding [cell envelope] => r 1350 22 rvs complex [cytoplasm]

9880. r_1355_22_fwd_complex_formation
   KLMA_30607_folding [cell envelope] => r 1355 22 fwd complex [cytoplasm]

9881. r_1355_22_rvs_complex_formation
   KLMA_30607_folding [cell envelope] => r 1355 22 rvs complex [cytoplasm]

9882. r_1380_20_fwd_complex_formation
   KLMA_30607_folding [cell envelope] => r 1380 20 fwd complex [cytoplasm]

9883. r_1380_20_rvs_complex_formation
   KLMA_30607_folding [cell envelope] => r 1380 20 rvs complex [cytoplasm]

9884. r_1381_20_fwd_complex_formation
   KLMA_30607_folding [cell envelope] => r 1381 20 fwd complex [cytoplasm]

9885. r_1381_20_rvs_complex_formation
   KLMA_30607_folding [cell envelope] => r 1381 20 rvs complex [cytoplasm]

9886. r_1382_23_fwd_complex_formation
   KLMA_30607_folding [cell envelope] => r 1382 23 fwd complex [cytoplasm]

9887. r_1382_23_rvs_complex_formation
   KLMA_30607_folding [cell envelope] => r 1382 23 rvs complex [cytoplasm]

9888. r_1390_22_fwd_complex_formation
   KLMA_30607_folding [cell envelope] => r 1390 22 fwd complex [cytoplasm]

9889. r_1390_22_rvs_complex_formation
   KLMA_30607_folding [cell envelope] => r 1390 22 rvs complex [cytoplasm]

9890. r_1398_22_fwd_complex_formation
   KLMA_30607_folding [cell envelope] => r 1398 22 fwd complex [cytoplasm]

9891. r_1398_22_rvs_complex_formation
   KLMA_30607_folding [cell envelope] => r 1398 22 rvs complex [cytoplasm]

9892. r_1426_14_fwd_complex_formation
   KLMA_30607_folding [cell envelope] => r 1426 14 fwd complex [cytoplasm]

9893. r_1426_14_rvs_complex_formation
   KLMA_30607_folding [cell envelope] => r 1426 14 rvs complex [cytoplasm]

9894. r_1434_14_fwd_complex_formation
   KLMA_30607_folding [cell envelope] => r 1434 14 fwd complex [cytoplasm]

9895. r_1434_14_rvs_complex_formation
   KLMA_30607_folding [cell envelope] => r 1434 14 rvs complex [cytoplasm]

9896. r_1562_22_fwd_complex_formation
   KLMA_30607_folding [cell envelope] => r 1562 22 fwd complex [cytoplasm]

9897. r_1562_22_rvs_complex_formation
   KLMA_30607_folding [cell envelope] => r 1562 22 rvs complex [cytoplasm]

9898. r_1568_22_fwd_complex_formation
   KLMA_30607_folding [cell envelope] => r 1568 22 fwd complex [cytoplasm]

9899. r_1568_22_rvs_complex_formation
   KLMA_30607_folding [cell envelope] => r 1568 22 rvs complex [cytoplasm]

9900. r_1569_22_fwd_complex_formation
   KLMA_30607_folding [cell envelope] => r 1569 22 fwd complex [cytoplasm]

9901. r_1569_22_rvs_complex_formation
   KLMA_30607_folding [cell envelope] => r 1569 22 rvs complex [cytoplasm]

9902. r_1585_22_fwd_complex_formation
   KLMA_30607_folding [cell envelope] => r 1585 22 fwd complex [cytoplasm]

9903. r_1585_22_rvs_complex_formation
   KLMA_30607_folding [cell envelope] => r 1585 22 rvs complex [cytoplasm]

9904. KLMA_30617 Signal peptidase
   H2O [cytoplasm] + KLMA 30617 translocate 3 [cytoplasm] => KLMA_30617 [endoplasmic reticulum] + KLMA_30617_sp [endoplasmic reticulum]

9905. KLMA_30617_ERNG_NG_OSTC_complex ER N-glycosylation
   2 Glucose(3)Mannose(9)GlucoseNAc(2)-PP-dolichol [endoplasmic reticulum] + KLMA_30617 [endoplasmic reticulum] => 2 dolichyl phosphate[endoplasmic reticulum] + KLMA_30617_G3M9 [endoplasmic reticulum]

Subsystem: Transport